Pathway: Metabolic pathways - Paenibacillus peoriae (part 2 of 8)
KEGG pathway ppeo01100
Organism: Paenibacillus peoriae (Prokaryotes > Bacteria > Bacilli > Paenibacillus)
Derived from the reference map by orthology, which does not show that the pathway is active here.

Histidine biosynthesis, PRPP => histidine (module M00026, complete in this genome)
(6) D-erythro-1-(Imidazol-4-yl)glycerol 3-phosphate <=> 3-(Imidazol-4-yl)-2-oxopropyl phosphate. D-erythro-1-(Imidazol-4-yl)glycerol 3-phosphate <=> 3-(Imidazol-4-yl)-2-oxopropyl phosphate + H2O (R03457, EC 4.2.1.19). Catalysed by imidazoleglycerol-phosphate dehydratase: ABE82_00870.
(7) 3-(Imidazol-4-yl)-2-oxopropyl phosphate <=> L-Histidinol phosphate. L-Histidinol phosphate + 2-Oxoglutarate <=> 3-(Imidazol-4-yl)-2-oxopropyl phosphate + L-Glutamate (R03243, EC 2.6.1.9). Catalysed by histidinol-phosphate aminotransferase: ABE82_14970.
(8) L-Histidinol phosphate <=> L-Histidinol. L-Histidinol phosphate + H2O <=> L-Histidinol + Orthophosphate (R03013, EC 3.1.3.15). Catalysed by histidinol-phosphatase (PHP family): ABE82_00895, ABE82_20315.
(9) L-Histidinol <=> L-Histidinal. L-Histidinol + NAD+ <=> L-Histidinal + NADH + H+ (R03012, EC 1.1.1.23). Catalysed by histidinol dehydrogenase: ABE82_00865.
(10) L-Histidinal <=> L-Histidine. L-Histidinal + H2O + NAD+ <=> L-Histidine + NADH + H+ (R01163, EC 1.1.1.23). Catalysed by histidinol dehydrogenase: ABE82_00865.

Glycolysis (Embden-Meyerhof pathway), glucose => pyruvate (module M00001, complete in this genome)
(1) alpha-D-Glucose <=> alpha-D-Glucose 6-phosphate. ATP + alpha-D-Glucose <=> ADP + alpha-D-Glucose 6-phosphate (R01786, EC 2.7.1.2). Catalysed by glucokinase: ABE82_00910, ABE82_01785.
(2) alpha-D-Glucose 6-phosphate <=> D-Fructose 6-phosphate. Reaction R13199 (ABE82_06695), as in step 9 of module M00004.
(3) D-Fructose 6-phosphate <=> D-Fructose 1,6-bisphosphate. ATP + D-Fructose 6-phosphate <=> ADP + D-Fructose 1,6-bisphosphate (R00756, EC 2.7.1.11). Catalysed by 6-phosphofructokinase 1: ABE82_09045.
(4) D-Fructose 1,6-bisphosphate <=> Glycerone phosphate + D-Glyceraldehyde 3-phosphate (R01068, EC 4.1.2.13). Catalysed by fructose-bisphosphate aldolase, class II: ABE82_00705.
(5) Glycerone phosphate <=> D-Glyceraldehyde 3-phosphate. D-Glyceraldehyde 3-phosphate <=> Glycerone phosphate (R01015, EC 5.3.1.1). Catalysed by triosephosphate isomerase (TIM): tpiA (ABE82_00970).
(6) D-Glyceraldehyde 3-phosphate <=> 3-Phospho-D-glyceroyl phosphate. D-Glyceraldehyde 3-phosphate + Orthophosphate + NAD+ <=> 3-Phospho-D-glyceroyl phosphate + NADH + H+ (R01061, EC 1.2.1.12). Catalysed by glyceraldehyde 3-phosphate dehydrogenase (phosphorylating): ABE82_00960.
(7) 3-Phospho-D-glyceroyl phosphate <=> 3-Phospho-D-glycerate. ATP + 3-Phospho-D-glycerate <=> ADP + 3-Phospho-D-glyceroyl phosphate (R01512, EC 2.7.2.3). Catalysed by phosphoglycerate kinase: pgk (ABE82_00965).
(8) 3-Phospho-D-glycerate <=> 2-Phospho-D-glycerate. 2-Phospho-D-glycerate <=> 3-Phospho-D-glycerate (R01518, EC 5.4.2.11, 5.4.2.12). Catalysed by 2,3-bisphosphoglycerate-dependent phosphoglycerate mutase: ABE82_00575, ABE82_11850, gpmA (ABE82_24475); 2,3-bisphosphoglycerate-independent phosphoglycerate mutase: ABE82_00975.
(9) 2-Phospho-D-glycerate <=> Phosphoenolpyruvate. 2-Phospho-D-glycerate <=> Phosphoenolpyruvate + H2O (R00658, EC 4.2.1.11). Catalysed by enolase 1/2/3: eno (ABE82_00980).
(10) Phosphoenolpyruvate <=> Pyruvate. ATP + Pyruvate <=> ADP + Phosphoenolpyruvate (R00200, EC 2.7.1.40). Catalysed by pyruvate kinase: ABE82_01485, ABE82_08390.

Lysine biosynthesis, acetyl-DAP pathway, aspartate => lysine (module M00525, complete in this genome)
(1) L-Aspartate <=> 4-Phospho-L-aspartate. ATP + L-Aspartate <=> ADP + 4-Phospho-L-aspartate (R00480, EC 2.7.2.4). Catalysed by aspartate kinase: ABE82_10435, ABE82_15565.
(2) 4-Phospho-L-aspartate <=> L-Aspartate 4-semialdehyde. L-Aspartate 4-semialdehyde + Orthophosphate + NADP+ <=> 4-Phospho-L-aspartate + NADPH + H+ (R02291, EC 1.2.1.11). Catalysed by aspartate-semialdehyde dehydrogenase: ABE82_10430.
(3) L-Aspartate 4-semialdehyde <=> (2S,4S)-4-Hydroxy-2,3,4,5-tetrahydrodipicolinate. L-Aspartate 4-semialdehyde + Pyruvate <=> (2S,4S)-4-Hydroxy-2,3,4,5-tetrahydrodipicolinate + H2O (R10147, EC 4.3.3.7). Catalysed by 4-hydroxy-tetrahydrodipicolinate synthase: ABE82_10440, ABE82_12480, ABE82_12630.
(4) (2S,4S)-4-Hydroxy-2,3,4,5-tetrahydrodipicolinate <=> 2,3,4,5-Tetrahydrodipicolinate. 2,3,4,5-Tetrahydrodipicolinate + NAD+ + H2O <=> (2S,4S)-4-Hydroxy-2,3,4,5-tetrahydrodipicolinate + NADH + H+ (R04198, EC 1.17.1.8). Catalysed by 4-hydroxy-tetrahydrodipicolinate reductase: ABE82_14900. Alternatively: 2,3,4,5-Tetrahydrodipicolinate + NADP+ + H2O <=> (2S,4S)-4-Hydroxy-2,3,4,5-tetrahydrodipicolinate + NADPH + H+ (R04199, EC 1.17.1.8). Catalysed by 4-hydroxy-tetrahydrodipicolinate reductase: ABE82_14900.
(5) 2,3,4,5-Tetrahydrodipicolinate <=> N-Acetyl-L-2-amino-6-oxopimelate. 2,3,4,5-Tetrahydrodipicolinate + Acetyl-CoA + H2O <=> N-Acetyl-L-2-amino-6-oxopimelate + CoA (R04364, EC 2.3.1.89). Catalysed by tetrahydrodipicolinate N-acetyltransferase: ABE82_17580.
(6) N-Acetyl-L-2-amino-6-oxopimelate <=> N6-Acetyl-LL-2,6-diaminoheptanedioate. N6-Acetyl-LL-2,6-diaminoheptanedioate + 2-Oxoglutarate <=> N-Acetyl-L-2-amino-6-oxopimelate + L-Glutamate (R04467, EC 2.6.1.-). Catalysed by aminotransferase: ABE82_17550.
(7) N6-Acetyl-LL-2,6-diaminoheptanedioate <=> LL-2,6-Diaminoheptanedioate. N6-Acetyl-LL-2,6-diaminoheptanedioate + H2O <=> Acetate + LL-2,6-Diaminoheptanedioate (R02733, EC 3.5.1.47). Catalysed by N-acetyldiaminopimelate deacetylase: ABE82_17575.
(8) LL-2,6-Diaminoheptanedioate <=> meso-2,6-Diaminoheptanedioate (R02735, EC 5.1.1.7). Catalysed by diaminopimelate epimerase: ABE82_15900.
(9) meso-2,6-Diaminoheptanedioate <=> L-Lysine. meso-2,6-Diaminoheptanedioate <=> L-Lysine + CO2 (R00451, EC 4.1.1.20). Catalysed by diaminopimelate decarboxylase: ABE82_15290, ABE82_19915.

Methionine biosynthesis, aspartate => homoserine => methionine (module M00017, complete in this genome)
(1) L-Aspartate <=> 4-Phospho-L-aspartate. Reaction R00480 (ABE82_10435, ABE82_15565), as in step 1 of module M00525.
(2) 4-Phospho-L-aspartate <=> L-Aspartate 4-semialdehyde. Reaction R02291 (ABE82_10430), as in step 2 of module M00525.
(3) L-Aspartate 4-semialdehyde <=> L-Homoserine. L-Homoserine + NAD+ <=> L-Aspartate 4-semialdehyde + NADH + H+ (R01773, EC 1.1.1.3). Catalysed by homoserine dehydrogenase: ABE82_19280. Alternatively: L-Homoserine + NADP+ <=> L-Aspartate 4-semialdehyde + NADPH + H+ (R01775, EC 1.1.1.3). Catalysed by homoserine dehydrogenase: ABE82_19280.
(4) L-Homoserine <=> O-Succinyl-L-homoserine. Succinyl-CoA + L-Homoserine <=> CoA + O-Succinyl-L-homoserine (R01777, EC 2.3.1.46). Catalysed by homoserine O-succinyltransferase/O-acetyltransferase: ABE82_07700.
(5) O-Succinyl-L-homoserine <=> L-Cystathionine. O-Succinyl-L-homoserine + L-Cysteine <=> L-Cystathionine + Succinate (R03260, EC 2.5.1.48). Catalysed by cystathionine gamma-synthase: ABE82_07705.
(6) From the product of step 3: L-Homoserine <=> O-Phospho-L-homoserine. ATP + L-Homoserine <=> ADP + O-Phospho-L-homoserine (R01771, EC 2.7.1.39). Catalysed by homoserine kinase: ABE82_19275; homoserine kinase type II: ABE82_17860.
(7) O-Phospho-L-homoserine <=> L-Cystathionine. Reaction R13363. No gene is listed for this step.
(8) L-Cystathionine <=> L-Homocysteine. L-Cystathionine + H2O <=> L-Homocysteine + Ammonia + Pyruvate (R01286, EC 4.4.1.13). Catalysed by cysteine-S-conjugate beta-lyase: ABE82_07710.
(9) L-Homocysteine <=> L-Methionine. 5-Methyltetrahydrofolate + L-Homocysteine <=> Tetrahydrofolate + L-Methionine (R00946, EC 2.1.1.13). Catalysed by 5-methyltetrahydrofolate--homocysteine methyltransferase: ABE82_14160; methionine synthase / methylenetetrahydrofolate reductase (NADH): ABE82_15890. Alternatively: 5-Methyltetrahydropteroyltri-L-glutamate + L-Homocysteine <=> Tetrahydropteroyltri-L-glutamate + L-Methionine (R04405, EC 2.1.1.14). Catalysed by 5-methyltetrahydropteroyltriglutamate--homocysteine methyltransferase: ABE82_24030.

Heme biosynthesis, plants and bacteria, glutamate => heme (module M00121, complete in this genome)
(1) L-Glutamate <=> L-Glutamyl-tRNA(Glu). tRNA(Glu) + L-Glutamate + ATP <=> L-Glutamyl-tRNA(Glu) + Diphosphate + AMP (R05578, EC 6.1.1.17, 6.1.1.24). Catalysed by glutamyl-tRNA synthetase: ABE82_10745; nondiscriminating glutamyl-tRNA synthetase: ABE82_22650.
(2) L-Glutamyl-tRNA(Glu) <=> (S)-4-Amino-5-oxopentanoate. L-Glutamyl-tRNA(Glu) + NADPH + H+ <=> (S)-4-Amino-5-oxopentanoate + tRNA(Glu) + NADP+ (R04109, EC 1.2.1.70). Catalysed by glutamyl-tRNA reductase: ABE82_19430.
(3) (S)-4-Amino-5-oxopentanoate <=> 5-Aminolevulinate. 5-Aminolevulinate <=> (S)-4-Amino-5-oxopentanoate (R02272, EC 5.4.3.8). Catalysed by glutamate-1-semialdehyde 2,1-aminomutase: ABE82_03800, ABE82_19400.
(4) 5-Aminolevulinate <=> Porphobilinogen. 2 5-Aminolevulinate <=> Porphobilinogen + 2 H2O (R00036, EC 4.2.1.24). Catalysed by porphobilinogen synthase: ABE82_19405.
(5) Porphobilinogen <=> Hydroxymethylbilane. 4 Porphobilinogen + H2O <=> Hydroxymethylbilane + 4 Ammonia (R00084, EC 2.5.1.61). Catalysed by hydroxymethylbilane synthase: ABE82_19415.
(6) Hydroxymethylbilane <=> Uroporphyrinogen III. Hydroxymethylbilane <=> Uroporphyrinogen III + H2O (R03165, EC 4.2.1.75). Catalysed by uroporphyrinogen-III synthase: ABE82_23905; uroporphyrinogen III methyltransferase / synthase: ABE82_19410.
(7) Uroporphyrinogen III <=> Coproporphyrinogen III. Uroporphyrinogen III <=> Coproporphyrinogen III + 4 CO2 (R03197, EC 4.1.1.37). Catalysed by uroporphyrinogen decarboxylase: ABE82_08955.
(8) Coproporphyrinogen III <=> Protoporphyrinogen IX. Coproporphyrinogen III + 2 S-Adenosyl-L-methionine <=> Protoporphyrinogen IX + 2 CO2 + 2 L-Methionine + 2 5'-Deoxyadenosine (R06895, EC 1.3.98.3). Catalysed by oxygen-independent coproporphyrinogen III oxidase: ABE82_14440.
(9) Protoporphyrinogen IX <=> Protoporphyrin. Protoporphyrinogen IX + 3 Oxygen <=> Protoporphyrin + 3 Hydrogen peroxide (R03222, EC 1.3.3.4). Catalysed by protoporphyrinogen/coproporphyrinogen III oxidase: ABE82_08965, ABE82_18055.
(10) Protoporphyrin <=> Heme. Protoporphyrin + Fe2+ <=> Heme + 2 H+ (R00310, EC 4.98.1.1). Catalysed by protoporphyrin/coproporphyrin ferrochelatase: ABE82_08960.

Cobalamin biosynthesis, cobyrinate a,c-diamide => cobalamin (module M00122, complete in this genome)
(1) Cob(II)yrinate a,c diamide <=> Adenosyl cobyrinate a,c diamide. 2 ATP + 2 Cob(II)yrinate a,c diamide + [Reduced NADPH---hemoprotein reductase] <=> 2 Triphosphate + 2 Adenosyl cobyrinate a,c diamide + [Oxidized NADPH---hemoprotein reductase] (R12184, EC 2.5.1.17). Catalysed by cob(I)alamin adenosyltransferase: ABE82_07665.
(2) Adenosyl cobyrinate a,c diamide <=> Adenosyl cobyrinate hexaamide. Adenosyl cobyrinate a,c diamide + 4 L-Glutamine + 4 ATP + 4 H2O <=> Adenosyl cobyrinate hexaamide + 4 L-Glutamate + 4 Orthophosphate + 4 ADP (R05225, EC 6.3.5.10). Catalysed by adenosylcobyric acid synthase: ABE82_06790.
(3) Adenosyl cobyrinate hexaamide <=> Adenosyl cobinamide. ATP + Adenosyl cobyrinate hexaamide + (R)-1-Aminopropan-2-ol <=> ADP + Orthophosphate + Adenosyl cobinamide (R07302, EC 6.3.1.10). Catalysed by adenosylcobinamide-phosphate synthase: ABE82_06750.
(4) Adenosyl cobinamide <=> Adenosyl cobinamide phosphate. Adenosyl cobinamide + ATP <=> Adenosyl cobinamide phosphate + ADP (R05221, EC 2.7.1.156). Catalysed by adenosylcobinamide kinase / adenosylcobinamide-phosphate guanylyltransferase: ABE82_06780. Alternatively: Adenosyl cobinamide + GTP <=> Adenosyl cobinamide phosphate + GDP (R06558, EC 2.7.1.156). Catalysed by adenosylcobinamide kinase / adenosylcobinamide-phosphate guanylyltransferase: ABE82_06780.
* Alternative to steps 3-4: Adenosyl cobyrinate hexaamide <=> Adenosyl cobinamide phosphate. Adenosyl cobyrinate hexaamide + D-1-Aminopropan-2-ol O-phosphate + ATP <=> Adenosyl cobinamide phosphate + ADP + Orthophosphate (R06529, EC 6.3.1.10). Catalysed by adenosylcobinamide-phosphate synthase: ABE82_06750.
(5) Adenosyl cobinamide phosphate <=> Adenosine-GDP-cobinamide. Adenosyl cobinamide phosphate + GTP <=> Adenosine-GDP-cobinamide + Diphosphate (R05222, EC 2.7.7.62). Catalysed by adenosylcobinamide kinase / adenosylcobinamide-phosphate guanylyltransferase: ABE82_06780.
(6) New starting compound: Dimethylbenzimidazole <=> N1-(5-Phospho-alpha-D-ribosyl)-5,6-dimethylbenzimidazole. Nicotinate D-ribonucleotide + Dimethylbenzimidazole <=> Nicotinate + N1-(5-Phospho-alpha-D-ribosyl)-5,6-dimethylbenzimidazole + H+ (R04148, EC 2.4.2.21). Catalysed by nicotinate-nucleotide--dimethylbenzimidazole phosphoribosyltransferase: ABE82_06775.
(7) N1-(5-Phospho-alpha-D-ribosyl)-5,6-dimethylbenzimidazole <=> alpha-Ribazole. N1-(5-Phospho-alpha-D-ribosyl)-5,6-dimethylbenzimidazole + H2O <=> alpha-Ribazole + Orthophosphate (R04594, EC 3.1.3.73). Catalysed by alpha-ribazole phosphatase: ABE82_06755.
(8) Adenosine-GDP-cobinamide + alpha-Ribazole <=> Cobamide coenzyme. Cobamide coenzyme + GMP <=> Adenosine-GDP-cobinamide + alpha-Ribazole (R05223, EC 2.7.8.26). Catalysed by adenosylcobinamide-GDP ribazoletransferase: ABE82_06785.

C5 isoprenoid biosynthesis, non-mevalonate pathway (module M00096, complete in this genome)
(1) D-Glyceraldehyde 3-phosphate + Pyruvate <=> 1-Deoxy-D-xylulose 5-phosphate. Pyruvate + D-Glyceraldehyde 3-phosphate <=> 1-Deoxy-D-xylulose 5-phosphate + CO2 (R05636, EC 2.2.1.7). Catalysed by 1-deoxy-D-xylulose-5-phosphate synthase: ABE82_15470.
(2) 1-Deoxy-D-xylulose 5-phosphate <=> 2-C-Methyl-D-erythritol 4-phosphate. 2-C-Methyl-D-erythritol 4-phosphate + NADP+ <=> 1-Deoxy-D-xylulose 5-phosphate + NADPH + H+ (R05688, EC 1.1.1.267). Catalysed by 1-deoxy-D-xylulose-5-phosphate reductoisomerase: ABE82_10330.
(3) 2-C-Methyl-D-erythritol 4-phosphate <=> 4-(Cytidine 5'-diphospho)-2-C-methyl-D-erythritol. 2-C-Methyl-D-erythritol 4-phosphate + CTP <=> 4-(Cytidine 5'-diphospho)-2-C-methyl-D-erythritol + Diphosphate (R05633, EC 2.7.7.60). Catalysed by 2-C-methyl-D-erythritol 4-phosphate cytidylyltransferase: ABE82_22660.
(4) 4-(Cytidine 5'-diphospho)-2-C-methyl-D-erythritol <=> 2-Phospho-4-(cytidine 5'-diphospho)-2-C-methyl-D-erythritol. 4-(Cytidine 5'-diphospho)-2-C-methyl-D-erythritol + ATP <=> 2-Phospho-4-(cytidine 5'-diphospho)-2-C-methyl-D-erythritol + ADP (R05634, EC 2.7.1.148). Catalysed by 4-diphosphocytidyl-2-C-methyl-D-erythritol kinase: ipk (ABE82_00175).
(5) 2-Phospho-4-(cytidine 5'-diphospho)-2-C-methyl-D-erythritol <=> 2-C-Methyl-D-erythritol 2,4-cyclodiphosphate. 2-Phospho-4-(cytidine 5'-diphospho)-2-C-methyl-D-erythritol <=> 2-C-Methyl-D-erythritol 2,4-cyclodiphosphate + CMP (R05637, EC 4.6.1.12). Catalysed by 2-C-methyl-D-erythritol 2,4-cyclodiphosphate synthase: ABE82_22655.
(6) 2-C-Methyl-D-erythritol 2,4-cyclodiphosphate <=> 1-Hydroxy-2-methyl-2-butenyl 4-diphosphate. 2-C-Methyl-D-erythritol 2,4-cyclodiphosphate + 2 Reduced ferredoxin <=> 1-Hydroxy-2-methyl-2-butenyl 4-diphosphate + H2O + 2 Oxidized ferredoxin (R08689, EC 1.17.7.1). Catalysed by (E)-4-hydroxy-3-methylbut-2-enyl-diphosphate synthase: ABE82_19460. Alternatively: 1-Hydroxy-2-methyl-2-butenyl 4-diphosphate + H2O + Oxidized flavodoxin <=> 2-C-Methyl-D-erythritol 2,4-cyclodiphosphate + Reduced flavodoxin (R10859, EC 1.17.7.3). Catalysed by (E)-4-hydroxy-3-methylbut-2-enyl-diphosphate synthase: ABE82_19460.
(7) 1-Hydroxy-2-methyl-2-butenyl 4-diphosphate <=> Isopentenyl diphosphate. 1-Hydroxy-2-methyl-2-butenyl 4-diphosphate + 2 Reduced ferredoxin + 2 H+ <=> Isopentenyl diphosphate + 2 Oxidized ferredoxin + H2O (R05884, EC 1.17.7.4). Catalysed by 4-hydroxy-3-methylbut-2-en-1-yl diphosphate reductase: ABE82_07770.
(8) Isopentenyl diphosphate <=> Dimethylallyl diphosphate (R01123, EC 5.3.3.2). Catalysed by isopentenyl-diphosphate Delta-isomerase: ABE82_23520.

Heme biosynthesis, bacteria, glutamyl-tRNA => coproporphyrin III => heme (module M00926, complete in this genome)
(1) L-Glutamyl-tRNA(Glu) <=> (S)-4-Amino-5-oxopentanoate. Reaction R04109 (ABE82_19430), as in step 2 of module M00121.
(2) (S)-4-Amino-5-oxopentanoate <=> 5-Aminolevulinate. Reaction R02272 (ABE82_03800, ABE82_19400), as in step 3 of module M00121.
(3) 5-Aminolevulinate <=> Porphobilinogen. Reaction R00036 (ABE82_19405), as in step 4 of module M00121.
(4) Porphobilinogen <=> Hydroxymethylbilane. Reaction R00084 (ABE82_19415), as in step 5 of module M00121.
(5) Hydroxymethylbilane <=> Uroporphyrinogen III. Reaction R03165 (ABE82_23905, ABE82_19410), as in step 6 of module M00121.
(6) Uroporphyrinogen III <=> Coproporphyrinogen III. Reaction R03197 (ABE82_08955), as in step 7 of module M00121.
(7) Coproporphyrinogen III <=> Coproporphyrin III. Coproporphyrinogen III + 3 Oxygen <=> Coproporphyrin III + 3 Hydrogen peroxide (R04178, EC 1.3.3.15). Catalysed by protoporphyrinogen/coproporphyrinogen III oxidase: ABE82_08965, ABE82_18055.
(8) Coproporphyrin III <=> Fe-coproporphyrin III. Fe-coproporphyrin III + 2 H+ <=> Coproporphyrin III + Fe2+ (R11329, EC 4.99.1.9). Catalysed by protoporphyrin/coproporphyrin ferrochelatase: ABE82_08960.
(9) Fe-coproporphyrin III <=> Heme. Fe-coproporphyrin III + 2 Hydrogen peroxide <=> Heme + 2 CO2 + 4 H2O (R11522, EC 1.3.98.5). Catalysed by hydrogen peroxide-dependent heme synthase: ABE82_20420.

Deoxyribonucleotide biosynthesis, ADP/GDP/CDP/UDP => dATP/dGTP/dCTP/dUTP (module M00053, complete in this genome)
(1) ADP <=> dADP. dADP + Thioredoxin disulfide + H2O <=> Thioredoxin + ADP (R02017, EC 1.17.4.1). Catalysed by ribonucleoside-diphosphate reductase alpha chain: ABE82_02440, ABE82_09415; ribonucleoside-diphosphate reductase beta chain: ABE82_02435, ABE82_09410.
(2) dADP <=> dATP. ATP + dADP <=> ADP + dATP (R01137, EC 2.7.4.6). Catalysed by nucleoside-diphosphate kinase: ABE82_15025.
(3) New starting compound: GDP <=> dGDP. dGDP + Thioredoxin disulfide + H2O <=> GDP + Thioredoxin (R02019, EC 1.17.4.1). Catalysed by ribonucleoside-diphosphate reductase alpha chain: ABE82_02440, ABE82_09415; ribonucleoside-diphosphate reductase beta chain: ABE82_02435, ABE82_09410.
(4) dGDP <=> dGTP. ATP + dGDP <=> ADP + dGTP (R01857, EC 2.7.4.6). Catalysed by nucleoside-diphosphate kinase: ABE82_15025.
(5) New starting compound: CDP <=> dCDP. dCDP + Thioredoxin disulfide + H2O <=> Thioredoxin + CDP (R02024, EC 1.17.4.1). Catalysed by ribonucleoside-diphosphate reductase alpha chain: ABE82_02440, ABE82_09415; ribonucleoside-diphosphate reductase beta chain: ABE82_02435, ABE82_09410.
(6) dCDP <=> dCTP. ATP + dCDP <=> ADP + dCTP (R02326, EC 2.7.4.6). Catalysed by nucleoside-diphosphate kinase: ABE82_15025.
(7) New starting compound: UDP <=> dUDP. dUDP + Thioredoxin disulfide + H2O <=> Thioredoxin + UDP (R02018, EC 1.17.4.1). Catalysed by ribonucleoside-diphosphate reductase alpha chain: ABE82_02440, ABE82_09415; ribonucleoside-diphosphate reductase beta chain: ABE82_02435, ABE82_09410.
(8) dUDP <=> dUTP. ATP + dUDP <=> ADP + dUTP (R02331, EC 2.7.4.6). Catalysed by nucleoside-diphosphate kinase: ABE82_15025.

PreQ1 biosynthesis, GTP => 7-Aminomethyl-7-deazaguanine (module M00988, complete in this genome)
(1) GTP <=> Formamidopyrimidine nucleoside triphosphate. GTP + H2O <=> Formamidopyrimidine nucleoside triphosphate (R00428, EC 3.5.4.16). Catalysed by GTP cyclohydrolase IA: ABE82_03685.
(2) Formamidopyrimidine nucleoside triphosphate <=> 2,5-Diaminopyrimidine nucleoside triphosphate. Formamidopyrimidine nucleoside triphosphate + H2O <=> 2,5-Diaminopyrimidine nucleoside triphosphate + Formate (R05046, EC 3.5.4.16). Catalysed by GTP cyclohydrolase IA: ABE82_03685.
(3) 2,5-Diaminopyrimidine nucleoside triphosphate <=> 2,5-Diamino-6-(5'-triphosphoryl-3',4'-trihydroxy-2'-oxopentyl)-amino-4-oxopyrimidine (R05048, EC 3.5.4.16). Catalysed by GTP cyclohydrolase IA: ABE82_03685.
(4) 2,5-Diamino-6-(5'-triphosphoryl-3',4'-trihydroxy-2'-oxopentyl)-amino-4-oxopyrimidine <=> 7,8-Dihydroneopterin 3'-triphosphate. 7,8-Dihydroneopterin 3'-triphosphate + H2O <=> 2,5-Diamino-6-(5'-triphosphoryl-3',4'-trihydroxy-2'-oxopentyl)-amino-4-oxopyrimidine (R04639, EC 3.5.4.16). Catalysed by GTP cyclohydrolase IA: ABE82_03685.
(5) 7,8-Dihydroneopterin 3'-triphosphate <=> 6-Carboxy-5,6,7,8-tetrahydropterin. 7,8-Dihydroneopterin 3'-triphosphate + H2O <=> 6-Carboxy-5,6,7,8-tetrahydropterin + Acetaldehyde + Triphosphate (R09959, EC 4.1.2.50). Catalysed by 6-pyruvoyltetrahydropterin/6-carboxytetrahydropterin synthase: ABE82_05615.
(6) 6-Carboxy-5,6,7,8-tetrahydropterin <=> 7-Carboxy-7-carbaguanine. 6-Carboxy-5,6,7,8-tetrahydropterin <=> 7-Carboxy-7-carbaguanine + Ammonia (R10002, EC 4.3.99.3). Catalysed by 7-carboxy-7-deazaguanine synthase: ABE82_05610.
(7) 7-Carboxy-7-carbaguanine <=> 7-Cyano-7-carbaguanine. 2 ATP + Ammonia + 7-Carboxy-7-carbaguanine <=> 2 AMP + 2 Diphosphate + 7-Cyano-7-carbaguanine (R09978, EC 6.3.4.20). Catalysed by 7-cyano-7-deazaguanine synthase: ABE82_05620.
(8) 7-Cyano-7-carbaguanine <=> 7-Aminomethyl-7-carbaguanine. 7-Aminomethyl-7-carbaguanine + 2 NADP+ <=> 7-Cyano-7-carbaguanine + 2 NADPH + 2 H+ (R07605, EC 1.7.1.13). Catalysed by 7-cyano-7-deazaguanine reductase: ABE82_05605.

Shikimate pathway, phosphoenolpyruvate + erythrose-4P => chorismate (module M00022, complete in this genome)
(1) Phosphoenolpyruvate + D-Erythrose 4-phosphate <=> 2-Dehydro-3-deoxy-D-arabino-heptonate 7-phosphate. Phosphoenolpyruvate + D-Erythrose 4-phosphate + H2O <=> 2-Dehydro-3-deoxy-D-arabino-heptonate 7-phosphate + Orthophosphate (R01826, EC 2.5.1.54). Catalysed by 3-deoxy-7-phosphoheptulonate synthase: ABE82_07775; 3-deoxy-7-phosphoheptulonate synthase / chorismate mutase: ABE82_05380.
(2) 2-Dehydro-3-deoxy-D-arabino-heptonate 7-phosphate <=> 3-Dehydroquinate. 2-Dehydro-3-deoxy-D-arabino-heptonate 7-phosphate <=> 3-Dehydroquinate + Orthophosphate (R03083, EC 4.2.3.4). Catalysed by 3-dehydroquinate synthase: ABE82_15010.
(3) 3-Dehydroquinate <=> 3-Dehydroshikimate. 3-Dehydroquinate <=> 3-Dehydroshikimate + H2O (R03084, EC 4.2.1.10). Catalysed by 3-dehydroquinate dehydratase I: ABE82_04455.
(4) 3-Dehydroshikimate <=> Shikimate. Shikimate + NADP+ <=> 3-Dehydroshikimate + NADPH + H+ (R02413, EC 1.1.1.25). Catalysed by shikimate dehydrogenase: ABE82_17250.
(5) Shikimate <=> Shikimate 3-phosphate. ATP + Shikimate <=> ADP + Shikimate 3-phosphate (R02412, EC 2.7.1.71). Catalysed by shikimate kinase: ABE82_04460.
(6) Shikimate 3-phosphate <=> 5-O-(1-Carboxyvinyl)-3-phosphoshikimate. Phosphoenolpyruvate + Shikimate 3-phosphate <=> Orthophosphate + 5-O-(1-Carboxyvinyl)-3-phosphoshikimate (R03460, EC 2.5.1.19). Catalysed by 3-phosphoshikimate 1-carboxyvinyltransferase: ABE82_16070.
(7) 5-O-(1-Carboxyvinyl)-3-phosphoshikimate <=> Chorismate. 5-O-(1-Carboxyvinyl)-3-phosphoshikimate <=> Chorismate + Orthophosphate (R01714, EC 4.2.3.5). Catalysed by chorismate synthase: ABE82_15015.

UDP-MurNAc biosynthesis, Fru-6P => UDP-MurNAc (module M00995, complete in this genome)
(1) D-Fructose 6-phosphate <=> D-Glucosamine 6-phosphate. L-Glutamine + D-Fructose 6-phosphate <=> L-Glutamate + D-Glucosamine 6-phosphate (R00768, EC 2.6.1.16). Catalysed by glutamine---fructose-6-phosphate transaminase (isomerizing): ABE82_22215.
(2) D-Glucosamine 6-phosphate <=> alpha-D-Glucosamine 1-phosphate. alpha-D-Glucosamine 1-phosphate <=> D-Glucosamine 6-phosphate (R02060, EC 5.4.2.10). Catalysed by phosphoglucosamine mutase: ABE82_22225.
(3) alpha-D-Glucosamine 1-phosphate <=> N-Acetyl-alpha-D-glucosamine 1-phosphate. Acetyl-CoA + alpha-D-Glucosamine 1-phosphate <=> CoA + N-Acetyl-alpha-D-glucosamine 1-phosphate (R05332, EC 2.3.1.157). Catalysed by bifunctional UDP-N-acetylglucosamine pyrophosphorylase / glucosamine-1-phosphate N-acetyltransferase: glmU (ABE82_00190).
(4) N-Acetyl-alpha-D-glucosamine 1-phosphate <=> UDP-N-acetyl-alpha-D-glucosamine. UTP + N-Acetyl-alpha-D-glucosamine 1-phosphate <=> Diphosphate + UDP-N-acetyl-alpha-D-glucosamine (R00416, EC 2.7.7.23). Catalysed by bifunctional UDP-N-acetylglucosamine pyrophosphorylase / glucosamine-1-phosphate N-acetyltransferase: glmU.
(5) UDP-N-acetyl-alpha-D-glucosamine <=> UDP-N-acetyl-3-(1-carboxyvinyl)-D-glucosamine. Phosphoenolpyruvate + UDP-N-acetyl-alpha-D-glucosamine <=> UDP-N-acetyl-3-(1-carboxyvinyl)-D-glucosamine + Orthophosphate (R00660, EC 2.5.1.7). Catalysed by UDP-N-acetylglucosamine 1-carboxyvinyltransferase: ABE82_00710, ABE82_16700, ABE82_23380.
(6) UDP-N-acetyl-3-(1-carboxyvinyl)-D-glucosamine <=> UDP-N-acetylmuramate. UDP-N-acetylmuramate + NAD+ <=> UDP-N-acetyl-3-(1-carboxyvinyl)-D-glucosamine + NADH + H+ (R03191, EC 1.3.1.98). Catalysed by UDP-N-acetylmuramate dehydrogenase: ABE82_16705. Alternatively: UDP-N-acetylmuramate + NADP+ <=> UDP-N-acetyl-3-(1-carboxyvinyl)-D-glucosamine + NADPH + H+ (R03192, EC 1.3.1.98). Catalysed by UDP-N-acetylmuramate dehydrogenase: ABE82_16705.

Pyrimidine deoxyribonucleotide biosynthesis, UDP => dTTP (module M00938, complete in this genome)
(1) UDP <=> dUDP. Reaction R02018 (ABE82_02440, ABE82_09415, ABE82_02435, ABE82_09410), as in step 7 of module M00053.
(2) dUDP <=> dUTP. Reaction R02331 (ABE82_15025), as in step 8 of module M00053.
(3) dUTP <=> dUMP. dUTP + H2O <=> dUMP + Diphosphate (R02100, EC 3.6.1.23). Catalysed by dUTP diphosphatase: ABE82_10415.
(4) dUMP <=> dTMP. dUMP + 5,10-Methylenetetrahydrofolate <=> Dihydrofolate + dTMP (R02101, EC 2.1.1.45). Catalysed by thymidylate synthase: ABE82_13990.
(5) dTMP <=> dTDP. ATP + dTMP <=> ADP + dTDP (R02094, EC 2.7.4.9). Catalysed by dTMP kinase: ABE82_00090.
(6) dTDP <=> dTTP. ATP + dTDP <=> ADP + dTTP (R02093, EC 2.7.4.6). Catalysed by nucleoside-diphosphate kinase: ABE82_15025.

Ornithine biosynthesis, glutamate => ornithine (module M00028, complete in this genome)
(1) L-Glutamate <=> N-Acetyl-L-glutamate. Acetyl-CoA + L-Glutamate <=> CoA + N-Acetyl-L-glutamate (R00259, EC 2.3.1.1). Catalysed by amino-acid N-acetyltransferase: ABE82_17135; glutamate N-acetyltransferase / amino-acid N-acetyltransferase: ABE82_23040; N-acetylglutamate synthase: ABE82_19775.
(2) N-Acetyl-L-glutamate <=> N-Acetyl-L-glutamate 5-phosphate. ATP + N-Acetyl-L-glutamate <=> ADP + N-Acetyl-L-glutamate 5-phosphate (R02649, EC 2.7.2.8). Catalysed by acetylglutamate kinase: ABE82_23035.
(3) N-Acetyl-L-glutamate 5-phosphate <=> N-Acetyl-L-glutamate 5-semialdehyde. N-Acetyl-L-glutamate 5-semialdehyde + Orthophosphate + NADP+ <=> N-Acetyl-L-glutamate 5-phosphate + NADPH + H+ (R03443, EC 1.2.1.38). Catalysed by N-acetyl-gamma-glutamyl-phosphate reductase: argC (ABE82_23045).
(4) N-Acetyl-L-glutamate 5-semialdehyde <=> N-Acetylornithine. N-Acetylornithine + 2-Oxoglutarate <=> N-Acetyl-L-glutamate 5-semialdehyde + L-Glutamate (R02283, EC 2.6.1.11). Catalysed by acetylornithine/N-succinyldiaminopimelate aminotransferase: ABE82_23030.
(5) N-Acetylornithine <=> L-Ornithine. N-Acetylornithine + L-Glutamate <=> L-Ornithine + N-Acetyl-L-glutamate (R02282, EC 2.3.1.35). Catalysed by glutamate N-acetyltransferase / amino-acid N-acetyltransferase: ABE82_23040.

Guanine ribonucleotide biosynthesis, IMP => GDP,GTP (module M00050, complete in this genome)
(1) IMP <=> Xanthosine 5'-phosphate. IMP + NAD+ + H2O <=> Xanthosine 5'-phosphate + NADH + H+ (R01130, EC 1.1.1.205). Catalysed by IMP dehydrogenase: ABE82_00445.
(2) Xanthosine 5'-phosphate <=> GMP. ATP + Xanthosine 5'-phosphate + Ammonia <=> AMP + Diphosphate + GMP (R01230, EC 6.3.5.2). Catalysed by GMP synthase (glutamine-hydrolysing): ABE82_03840. Alternatively: ATP + Xanthosine 5'-phosphate + L-Glutamine + H2O <=> AMP + Diphosphate + GMP + L-Glutamate (R01231, EC 6.3.5.2). Catalysed by GMP synthase (glutamine-hydrolysing): ABE82_03840.
(3) GMP <=> GDP. ATP + GMP <=> ADP + GDP (R00332, EC 2.7.4.8). Catalysed by guanylate kinase: ABE82_15875.
(4) GDP <=> GTP. ATP + GDP <=> ADP + GTP (R00330, EC 2.7.4.6). Catalysed by nucleoside-diphosphate kinase: ABE82_15025.

Pyrimidine ribonucleotide biosynthesis, UMP => UDP/UTP,CDP/CTP (module M00052, complete in this genome)
(1) UMP <=> UDP. ATP + UMP <=> ADP + UDP (R00158, EC 2.7.4.22). Catalysed by uridylate kinase: pyrH (ABE82_10310).
(2) UDP <=> UTP. ATP + UDP <=> ADP + UTP (R00156, EC 2.7.4.6). Catalysed by nucleoside-diphosphate kinase: ABE82_15025.
(3) UTP <=> CTP. ATP + UTP + Ammonia <=> ADP + Orthophosphate + CTP (R00571, EC 6.3.4.2). Catalysed by CTP synthase: ABE82_00695. Alternatively: ATP + UTP + L-Glutamine + H2O <=> ADP + Orthophosphate + CTP + L-Glutamate (R00573, EC 6.3.4.2). Catalysed by CTP synthase: ABE82_00695.
(4) CTP <=> CDP. ATP + CDP <=> ADP + CTP (R00570, EC 2.7.4.6). Catalysed by nucleoside-diphosphate kinase: ABE82_15025.

Glucuronate degradation, glucuronate => pyruvate + glyceraldehyde-3P (module M00061, complete in this genome)
(1) D-Glucuronate <=> D-Fructuronate (R01482, EC 5.3.1.12). Catalysed by glucuronate isomerase: ABE82_10910.
(2) D-Fructuronate <=> D-Mannonate. D-Mannonate + NAD+ <=> D-Fructuronate + NADH + H+ (R02454, EC 1.1.1.57). Catalysed by fructuronate reductase: ABE82_13225.
(3) D-Mannonate <=> 2-Dehydro-3-deoxy-D-gluconate. D-Mannonate <=> 2-Dehydro-3-deoxy-D-gluconate + H2O (R05606, EC 4.2.1.8). Catalysed by mannonate dehydratase: ABE82_13220.
(4) 2-Dehydro-3-deoxy-D-gluconate <=> 2-Dehydro-3-deoxy-6-phospho-D-gluconate. ATP + 2-Dehydro-3-deoxy-D-gluconate <=> ADP + 2-Dehydro-3-deoxy-6-phospho-D-gluconate (R01541, EC 2.7.1.45). Catalysed by 2-dehydro-3-deoxygluconokinase: ABE82_24315.
(5) 2-Dehydro-3-deoxy-6-phospho-D-gluconate <=> Pyruvate + D-Glyceraldehyde 3-phosphate. 2-Dehydro-3-deoxy-6-phospho-D-gluconate <=> D-Glyceraldehyde 3-phosphate + Pyruvate (R05605, EC 4.1.2.14). Catalysed by 2-dehydro-3-deoxyphosphogluconate aldolase / (4S)-4-hydroxy-2-oxoglutarate aldolase: ABE82_24305.
